SRR9205559.asm1 (Gibbons-Lab/2021_microbiome_course_data): Lysine biosynthesis
Organism: an organism or community that the file does not name
5 reactions and 5 genes.
The model file names no subsystems; reactions are grouped by the subsystem or pathway that their identifiers have in BiGG, VMH, KEGG or MetaCyc, so a group may be only a fragment of its pathway.

reaction | equation | compartment | EC | gene rule | PMID
DHDPRx_r: Dihydrodipicolinate reductase (NADH) reversible | 2,3-Dihydrodipicolinate + H+ + NADH => NAD+ + 2,3,4,5-Tetrahydrodipicolinate | cytosol | 1.3.1.26 | k141_92_53 | -
THPAT: L-2,3,4,5-tetrahydrodipicolinate N2-acetyltransferase | Acetyl-CoA + H2O + 2,3,4,5-Tetrahydrodipicolinate <=> CoA + N-Acetyl-L-2-amino-6-oxopimelate | cytosol | 2.3.1.-, 2.3.1.89 | k141_24_2 or k141_77_75 | -
ADAPAT: E N-acetyl-L,L-diaminopimelate aminotransferase | L-Glutamate + N-Acetyl-L-2-amino-6-oxopimelate <=> 2-Oxoglutarate + N6-Acetyl-LL-2,6-diaminoheptanedioate | cytosol | 2.6.1.- | k141_85_410 | -
AACT | Acetyl-CoA + 2-Oxoglutarate + H2O + 2 H+ <=> CoA + 2 Hydroxybutane 1 2 4 tricarboxylate C7H7O7 | cytosol | - | k141_78_2 | -
HICITD | Homoisocitrate C7H7O7 + NAD+ <=> 2 Oxoadipate + CO2 + 3 H+ + NADH | cytosol | - | k141_78_2 | -